One subsystem of iCre1355_mixo (FarukEfe/McMasterU-iGEM-2025-Modelling), a genome-scale metabolic model of Chlamydomonas reinhardtii: 18 reactions and 18 genes.

reaction | equation | compartment | EC | gene rule | PMID
O3-Acetyl-L-serine acetate-lyase (adding hydrogen sulfide), chloroplast | O-Acetyl-L-serine + Selenide <=> Selenocysteine + Acetate + 2 H+ | chloroplast | 2.5.1.47 | Cre16.g685550.t1.2 or Cre03.g172850.t1.2 | -
O-Acetylhomoserine succinate-lyase (adding cysteine), chloroplast | O-Acetyl-L-homoserine + Selenocysteine => Selenocystathionine + Acetate | chloroplast | 2.5.1.48 | Cre03.g144627.t1.1 | -
Selenocystathionine L-homocysteine-lyase (deaminating), chloroplast | Selenocystathionine + H2O => Selenohomocysteine + Ammonium + Pyruvate + H+ | chloroplast | 4.4.1.8 | Cre16.g669550.t1.2 | -
O-Phosphorylhomoserine succinate-lyase (adding cysteine), chloroplast | O-Phospho-L-homoserine + Selenocysteine + H+ => Selenocystathionine + Phosphate | chloroplast | 2.5.1 | Cre03.g144627.t1.1 | -
O-Succinyl-L-homoserine succinate-lyase (adding cysteine), chloroplast | O-Succinyl-L-homoserine + Selenocysteine => Selenocystathionine + Succinate | chloroplast | 2.5.1.48 | Cre03.g144627.t1.1 | -
Se-Adenosylselenohomocysteine hydrolase | Se-Adenosylselenohomocysteine + H2O <=> Adenosine + Selenohomocysteine + H+ | cytosol | 3.3.1.1 | Cre03.g204250.t1.2 | -
Selenite:ferredoxin oxidoreductase, cytosol | Selenite + 6 Reduced ferredoxin => Selenide + 6 Oxidized ferredoxin + 3 H2O + 6 H+ | cytosol | 1.8.7.1 | Cre08.g365692.t1.1 and (Cre01.g006100.t1.2 or Cre12.g487900.t1.2 or Cre06.g291650.t1.2) | -
O3-Acetyl-L-serine acetate-lyase (adding hydrogen sulfide), cytosol | O-Acetyl-L-serine + Selenide <=> Selenocysteine + Acetate + 2 H+ | cytosol | 2.5.1.47 | Cre16.g664250.t1.2 or Cre16.g685550.t1.2 or Cre03.g172850.t1.2 or Cre08.g367600.t1.2 | -
O-Acetylhomoserine succinate-lyase (adding cysteine), cytosol | O-Acetyl-L-homoserine + Selenocysteine => Selenocystathionine + Acetate | cytosol | 2.5.1.48 | Cre03.g144627.t1.1 | -
Selenocystathionine L-homocysteine-lyase (deaminating), cytosol | Selenocystathionine + H2O => Selenohomocysteine + Ammonium + Pyruvate + H+ | cytosol | 4.4.1.8 | Cre16.g669550.t1.2 | -
O-Phosphorylhomoserine succinate-lyase (adding cysteine), cytosol | O-Phospho-L-homoserine + Selenocysteine + H+ => Selenocystathionine + Phosphate | cytosol | 2.5.1 | Cre03.g144627.t1.1 | -
Selenocysteine reductase | Selenocysteine + Pyridoxine phosphate + H+ => Selenide + L-Alanine + Pyridoxal phosphate | cytosol | - | Cre12.g525650.t1.2 or Cre07.g322000.t1.2 | -
O-Succinyl-L-homoserine succinate-lyase (adding cysteine), cytosol | O-Succinyl-L-homoserine + Selenocysteine => Selenocystathionine + Succinate | cytosol | 2.5.1.48 | Cre03.g144627.t1.1 | -
Selenite:ferredoxin oxidoreductase, mitochondria | Selenite + 6 Reduced ferredoxin => Selenide + 6 Oxidized ferredoxin + 3 H2O + 6 H+ | mitochondria | 1.8.7.1 | Cre08.g365692.t1.1 and Cre12.g559950.t1.2 | -
O3-Acetyl-L-serine acetate-lyase (adding hydrogen sulfide), mitochondria | O-Acetyl-L-serine + Selenide <=> Selenocysteine + Acetate + 2 H+ | mitochondria | 2.5.1.47 | Cre16.g685550.t1.2 or Cre03.g172850.t1.2 or Cre08.g367600.t1.2 | -
selenide, water dikinase | ATP + Selenide + H2O => AMP + Selenophosphate + Phosphate + 2 H+ | mitochondria | 2.7.9.3 | Cre13.g562501.t1.1 | -
Selenocysteine synthase | L-Seryl-tRNA(Sec) + Selenophosphate => L-Selenocysteinyl-tRNA(Sec) + Phosphate | mitochondria | 2.9.1.1 | - | -
selenocysteine---tRNA ligase | ATP + L-Serine + tRNA(Sec) => AMP + Diphosphate + L-Seryl-tRNA(Sec) + H+ | mitochondria | 6.1.1.11 | Cre02.g082877.t1.1 or Cre03.g189400.t1.2 or Cre02.g082825.t1.1 | -

Genes: Cre16.g664250.t1.2, Cre16.g685550.t1.2, Cre03.g172850.t1.2, Cre08.g367600.t1.2, Cre03.g204250.t1.2, Cre03.g144627.t1.1, Cre12.g525650.t1.2, Cre07.g322000.t1.2, Cre16.g669550.t1.2, Cre08.g365692.t1.1, Cre01.g006100.t1.2, Cre12.g487900.t1.2, Cre06.g291650.t1.2, Cre12.g559950.t1.2, Cre02.g082877.t1.1, Cre03.g189400.t1.2, Cre02.g082825.t1.1, Cre13.g562501.t1.1

Subsystem: Selenoamino acid metabolism